Zeatin biosynthesis in Chlamydia trachomatis L1/440/LN
Subsystem of Path2Models BMID000000142714, a genome-scale metabolic model of Chlamydia trachomatis L1/440/LN. It holds 1 reaction and 1 gene.
The model assigns no subsystems; reactions are grouped by the KEGG pathway of their KEGG reaction, so a group may be only a fragment of its pathway. Arrows are two-way because the pipeline did not curate directions.

1. delta2-isopentenyl-diphosphate:tRNA isopentenyltransferase (MNXR59223_i), EC 2.5.1.75, 2.5.1.8
   Dimethylallyl diphosphate + polynucleotide ⇌ diphosphate(3-) + tRNA containing 6-isopentenyladenosine  (intracellular)
   Genes: L1440_00818